One subsystem of Path2Models BMID000000141216, a genome-scale metabolic model of Sulfurimonas denitrificans (strain ATCC 33889 / DSM 1251): 2 reactions and 4 genes.
The model assigns no subsystems; reactions are grouped by the KEGG pathway of their KEGG reaction, so a group may be only a fragment of its pathway. Arrows are two-way because the pipeline did not curate directions.

1. L-tyrosine:2-oxoglutarate aminotransferase, EC 2.6.1.1, 2.6.1.5, 2.6.1.57, 2.6.1.9
   2-oxoglutarate + L-tyrosine zwitterion <=> 3-(4-hydroxyphenyl)pyruvate + L-glutamate  (intracellular)
   Genes: Suden_1134 or Suden_0471
   KEGG R00734

2. Prephenate:NAD+ oxidoreductase(decarboxylating), EC 1.3.1.12, 1.3.1.43, 1.3.1.52
   prephenate + NAD(+) <=> NADH(2-) + CO(2) + 3-(4-hydroxyphenyl)pyruvate  (intracellular)
   Genes: Suden_0659 or MetaCyc_GH9P_689_MONOMER
   KEGG R01728

Genes: Suden_1134, Suden_0471, Suden_0659, MetaCyc_GH9P_689_MONOMER

Subsystem: Novobiocin biosynthesis